Clostridium sp. 7_2_43FAA (cgj-tang/MAMBO_MCMC_run): Methylglyoxal Metabolism
Organism: Clostridium sp.
3 reactions and 3 genes.
The model file names no subsystems; reactions are grouped by the subsystem or pathway that their identifiers have in BiGG, VMH, KEGG or MetaCyc, so a group may be only a fragment of its pathway.

1. methylglyoxal synthase, EC 4.2.3.3
   Dihydroxyacetone phosphate => methylglyoxal + hydrogenphosphate  (cytosol)
   Genes: 0000000.0.peg.40 [g507]

2. lactoylglutathione lyase, EC 4.4.1.5
   Reduced glutathione + methylglyoxal => (R)-S-lactoylglutathionate(1-)  (cytosol)
   Genes: 0000000.0.peg.660 [g470]

3. hydroxyacylglutathione hydrolase, EC 3.1.2.6
   Water + (R)-S-lactoylglutathionate(1-) => Reduced glutathione + proton + (R)-lactate  (cytosol)
   Genes: 0000000.0.peg.923 [g398]

Genes: 0000000.0.peg.923, 0000000.0.peg.660, 0000000.0.peg.40